One subsystem of Anaerococcus_3 (cgj-tang/MAMBO_MCMC_run), a genome-scale metabolic model of an organism or community that the file does not name: 8 reactions and 8 genes.
The model file names no subsystems; reactions are grouped by the subsystem or pathway that their identifiers have in BiGG, VMH, KEGG or MetaCyc, so a group may be only a fragment of its pathway.

- Homocysteine + 5-Methyltetrahydropteroyltri-L-glutamate <-> L-Methionine + Tetrahydropteroyltri-L-glutamate in the cytosol_0. 5-Methyltetrahydropteroyltri-L-glutamate:L-homocysteine (EC 2.1.1.14), encoded by kb|g.1980.peg.635.
- H2O + ATP + L-Methionine -> Phosphate + PPi + S-Adenosyl-L-methionine in the cytosol_0. ATP:L-methione S-adenosyltransferase (EC 2.5.1.6), encoded by kb|g.1980.peg.977.
- S-Adenosyl-L-methionine + DNA cytosine -> S-Adenosyl-homocysteine + H+ + DNA 5-methylcytosine in the cytosol_0. S-Adenosyl-L-methionine:DNA (cytosine-5-)-methyltransferase (EC 2.1.1.37), encoded by kb|g.1980.peg.155.
- H2O + S-Adenosyl-homocysteine <-> Adenine + S-Ribosylhomocysteine in the cytosol_0. S-Adenosyl-L-homocysteine homocysteinylribohydrolase (EC 3.2.2.9), encoded by (kb|g.1980.peg.349) and (kb|g.1980.peg.349).
- H2O + 5-Methylthioadenosine <-> Adenine + 5-Methylthio-D-ribose in the cytosol_0. Methylthioadenosine methylthioribohydrolase (EC 3.2.2.16, 3.2.2.9), encoded by (kb|g.1980.peg.349) and (kb|g.1980.peg.349).
- H2O + L-Methionine + trdox <-> L-Methionine S-oxide + trdrd in the cytosol_0. L-methionine:oxidized-thioredoxin S-oxidoreductase (EC 1.8.4.13, 1.8.4.14), encoded by (kb|g.1980.peg.960) or (kb|g.1980.peg.44).
- Acetyl-CoA + L-Serine -> CoA + O-Acetyl-L-serine in the cytosol_0. serine O-acetyltransferase (EC 2.3.1.30), encoded by kb|g.1980.peg.1908.
- H2S + O-Acetyl-L-serine -> Acetate + H+ + L-Cysteine in the cytosol_0. O3-Acetyl-L-serine acetate-lyase (adding hydrogen sulfide) (EC 2.5.1.47, 2.5.1.65), encoded by kb|g.1980.peg.1801.

Subsystem: Cysteine and methionine metabolism